output_orthofinder_from_IAI1 (PaulineGHG/aucomana): pyridine nucleotide cycling (plants)
Organism: an organism or community that the file does not name
6 reactions and 6 genes.

1. NADH pyrophosphatase
   NAD+ + H2O -> AMP + β-nicotinamide D-ribonucleotide + 2 H+  (cytosol)
   Genes: UTI89_C3823

2. bifunctional UDP-sugar hydrolase and 5'-nucleotidase
   β-nicotinamide D-ribonucleotide + H2O -> 1-(β-D ribofuranosyl)nicotinamide + phosphate  (cytosol)
   Genes: UTI89_C0508

3. nicotinamidase/pyrazinamidase
   nicotinamide + H2O -> ammonium + nicotinate  (cytosol)
   Genes: UTI89_C1964

4. nicotinate phosphoribosyltransferase
   H2O + nicotinate + ATP + 5-phospho-α-D-ribose 1-diphosphate -> β-nicotinate D-ribonucleotide + diphosphate + ADP + phosphate  (cytosol)
   Genes: UTI89_C1003

5. nicotinic acid mononucleotide adenylyltransferase, NAD(P)-dependent
   β-nicotinate D-ribonucleotide + ATP + H+ -> nicotinate adenine dinucleotide + diphosphate  (cytosol)
   Genes: UTI89_C0642

6. NAD synthetase, NH3/glutamine-dependent
   ATP + L-glutamine + nicotinate adenine dinucleotide + H2O -> H+ + L-glutamate + AMP + diphosphate + NAD+  (cytosol)
   Genes: UTI89_C1934